De Novo Triacylglycerol Biosynthesis TG(18:1(11Z)/18:1(9Z)/20:3(8Z,11Z,14Z)) (SMP0074881, PW075897)

Organism: Bos taurus
Category: Metabolic
Propagated by homology from PW033956

Description:
A triglyceride (TG, triacylglycerol, TAG, or triacylglyceride) is an ester derived from glycerol and three fatty acids. Triglycerides are the main constituents of body fat in humans and other animals, as well as vegetable fat. They are also present in the blood to enable the bidirectional transference of adipose fat and blood glucose from the liver, and are a major component of human skin oils (Wikipedia). De novo biosynthesis of triglycerides is also known as the phosphatidic acid pathway, and it is mainly associated with the liver and adipose tissue. All membrane-localized enzymes are coloured dark green in the image. First, dihydroxyacetone phosphate (or glycerone phosphate) from glycolysis is used by the cytosolic enzyme glycerol-3-phosphate dehydrogenase [NAD(+)] to synthesize sn-glycerol 3-phosphate. Second, the mitochondrial outer membrane enzyme glycerol-3-phosphate acyltransferase esterifies an acyl-group to the sn-1 position of sn-glycerol 3-phosphate to form 1-acyl-sn-glycerol 3-phosphate (lysophosphatidic acid or LPA). The next three steps are localized to the endoplasmic reticulum membrane. The enzyme 1-acyl-sn-glycerol-3-phosphate acyltransferase converts LPA into phosphatidic acid (1,2-diacyl-sn-glycerol 3-phosphate) by esterifying an acyl-group to the sn-2 position of the glycerol backbone. Next, magnesium-dependent phosphatidate phosphatase catalyzes the conversion of phosphatidic acid into diacylglycerol. Last, the enzyme diacylglycerol O-acyltransferase synthesizes triacylglycerol from diacylglycerol and a fatty acyl-CoA.

Reactions:
1. NADH + Dihydroxyacetone phosphate + Hydrogen Ion => NAD + Glycerol 3-phosphate; catalyst: Glycerol-3-phosphate dehydrogenase [NAD(+)], cytoplasmic (GPD1)
2. Glycerol 3-phosphate + cis-Vaccenoyl-CoA => Coenzyme A + LPA(18:1(11Z)/0:0); catalyst: Dihydroxyacetone phosphate acyltransferase (GNPAT)
3. Transport: LPA(18:1(11Z)/0:0) [Mitochondrial Outer Membrane] => LPA(18:1(11Z)/0:0) [Endoplasmic Reticulum Membrane]
4. Oleoyl-CoA + LPA(18:1(11Z)/0:0) => Coenzyme A + PA(18:1(11Z)/18:1(9Z)); catalyst: 1-acyl-sn-glycerol-3-phosphate acyltransferase alpha (AGPAT1)
5. Water + PA(18:1(11Z)/18:1(9Z)) => DG(18:1(11Z)/18:1(9Z)/0:0) + Phosphate; catalyst: Lipin 1 (LPIN1)
6. DG(18:1(11Z)/18:1(9Z)/0:0) + Dihomo-gamma-Linolenoyl-CoA => Coenzyme A + TG(18:1(11Z)/18:1(9Z)/20:3(8Z,11Z,14Z)); catalyst: Diacylglycerol O-acyltransferase 1 (DGAT1)

Linked pathways:
Glycolysis via Dihydroxyacetone phosphate

Proteins:
Glycerol-3-phosphate dehydrogenase [NAD(+)], cytoplasmic (GPD1, Q5EA88); Dihydroxyacetone phosphate acyltransferase (GNPAT, A4IF87); Lipin 1 (LPIN1, E1BPE8); Diacylglycerol O-acyltransferase 1 (DGAT1, Q8MK44); 1-acyl-sn-glycerol-3-phosphate acyltransferase alpha (AGPAT1, Q95JH2)

Metabolites:
Coenzyme A; DG(18:1(11Z)/18:1(9Z)/0:0); Dihomo-gamma-Linolenoyl-CoA; Dihydroxyacetone phosphate; Glycerol 3-phosphate; Hydrogen Ion; LPA(18:1(11Z)/0:0); NAD; NADH; Oleoyl-CoA; PA(18:1(11Z)/18:1(9Z)); Phosphate; TG(18:1(11Z)/18:1(9Z)/20:3(8Z,11Z,14Z)); Water; cis-Vaccenoyl-CoA

References:
PMID 8944226